Cardiolipin Biosynthesis CL(22:5(4Z,7Z,10Z,13Z,16Z)/14:0/18:2(9Z,12Z)/18:0) (SMP0673285)

Organism: Rattus norvegicus
Category: Metabolite Pathway / Metabolic
Propagated by homology from SMP0229617

Summary
Cardiolipin (CL) is an important component of the inner mitochondrial membrane where it constitutes about 20% of the total lipid composition. It is essential for the optimal function of numerous enzymes that are involved in mitochondrial energy metabolism (Wikipedia). Cardiolipin biosynthesis occurs mainly in the mitochondria, but there also exists an alternative synthesis route for CDP-diacylglycerol that takes place in the endoplasmic reticulum. This second route may supplement this pathway. All membrane-localized enzymes are coloured dark green in the image. First, dihydroxyacetone phosphate (or glycerone phosphate) from glycolysis is used by the cytosolic enzyme glycerol-3-phosphate dehydrogenase [NAD(+)] to synthesize sn-glycerol 3-phosphate. Second, the mitochondrial outer membrane enzyme glycerol-3-phosphate acyltransferase esterifies an acyl-group to the sn-1 position of sn-glycerol 3-phosphate to form 1-acyl-sn-glycerol 3-phosphate (lysophosphatidic acid or LPA). Third, the enzyme 1-acyl-sn-glycerol-3-phosphate acyltransferase converts LPA into phosphatidic acid (PA or 1,2-diacyl-sn-glycerol 3-phosphate) by esterifying an acyl-group to the sn-2 position of the glycerol backbone. PA is then transferred to the inner mitochondrial membrane to continue cardiolipin synthesis. Fourth, magnesium-dependent phosphatidate cytidylyltransferase catalyzes the conversion of PA into CDP-diacylglycerol. Fifth, CDP-diacylglycerol--glycerol-3-phosphate 3-phosphatidyltransferase synthesizes phosphatidylglycerophosphate (PGP). Sixth, phosphatidylglycerophosphatase and protein-tyrosine phosphatase dephosphorylates PGP to form phosphatidylglycerol (PG). Last, cardiolipin synthase catalyzes the synthesis of cardiolipin by transferring a phosphatidyl group from a second CDP-diacylglycerol to PG. It requires a divalent metal cation cofactor.

References
PMID 15057822, PMID 22673903, PMID 15489334, PMID 15632090